Glycine, serine and threonine metabolism in Vibrio breoganii
Subsystem of KBase model GCF_001677275.1, a genome-scale metabolic model of Vibrio breoganii. It holds 23 reactions and 32 genes.
The model file names no subsystems; reactions are grouped by the subsystem or pathway that their identifiers have in BiGG, VMH, KEGG or MetaCyc, so a group may be only a fragment of its pathway.

reaction | equation | compartment | EC | gene rule | PMID
ATP:L-aspartate 4-phosphotransferase | ATP + L-Aspartate <=> ADP + 4-Phospho-L-aspartate | cytosol | 2.7.2.4 | A6E01_RS02220 and A6E01_RS01000 and A6E01_RS10780 and A6E01_RS11645 | -
L-Aspartate-4-semialdehyde:NADP+ oxidoreductase (phosphorylating) | NADPH + H+ + 4-Phospho-L-aspartate => NADP + Phosphate + L-Aspartate4-semialdehyde | cytosol | 1.2.1.11 | A6E01_RS08495 and A6E01_RS04045 | -
L-Homoserine:NAD+ oxidoreductase | NAD + L-Homoserine <=> NADH + H+ + L-Aspartate4-semialdehyde | cytosol | 1.1.1.3 | A6E01_RS01000 and A6E01_RS02220 | -
L-Homoserine:NADP+ oxidoreductase | NADP + L-Homoserine <=> NADPH + H+ + L-Aspartate4-semialdehyde | cytosol | 1.1.1.3 | A6E01_RS01000 and A6E01_RS02220 | -
ATP:(R)-glycerate 3-phosphotransferase | ATP + Glycerate <=> ADP + H+ + 3-Phosphoglycerate | cytosol | 2.7.1.31 | A6E01_RS10520 and A6E01_RS08680 | -
3-Phospho-D-glycerate:NAD+ 2-oxidoreductase | NAD + 3-Phosphoglycerate <=> NADH + H+ + 3-Phosphonooxypyruvate | cytosol | 1.1.1.95 | A6E01_RS10995 and A6E01_RS12310 | -
3-Phosphoserine:2-oxoglutarate aminotransferase | 2-Oxoglutarate + phosphoserine <=> L-Glutamate + 3-Phosphonooxypyruvate | cytosol | 2.6.1.52 | A6E01_RS07260 | -
D-Glycerate:NADP+ 2-oxidoreductase | NADP + Glycerate <=> NADPH + H+ + Hydroxypyruvate | cytosol | 1.1.1.79, 1.1.1.81 | A6E01_RS01505 | -
L-Serine:pyruvate aminotransferase | Pyruvate + L-Serine <=> L-Alanine + Hydroxypyruvate | cytosol | 2.6.1.51 | A6E01_RS17790 and A6E01_RS11640 | -
D-Glycerate:NAD+ 2-oxidoreductase | NAD + Glycerate <=> NADH + H+ + Hydroxypyruvate | cytosol | 1.1.1.26, 1.1.1.29, 1.1.1.81 | A6E01_RS01505 | -
ATP:L-homoserine O-phosphotransferase | ATP + L-Homoserine <=> ADP + H+ + O-Phospho-L-homoserine | cytosol | 2.7.1.39 | A6E01_RS02225 | -
O-phospho-L-homoserine phosphate-lyase (adding water;L-threonine-forming) | H2O + O-Phospho-L-homoserine => Phosphate + L-Threonine | cytosol | 4.2.3.1, 4.2.99.2 | A6E01_RS02230 | -
L-threonine ammonia-lyase (2-oxobutanoate-forming) | L-Threonine => NH3 + 2-Oxobutyrate | cytosol | 4.3.1.19 | A6E01_RS00140 | -
L-Threonine:NAD+ oxidoreductase | NAD + L-Threonine <=> NADH + H+ + L-2-Amino-acetoacetate | cytosol | 1.1.1.103 | A6E01_RS16635 | -
Acetyl-CoA:glycine C-acetyltransferase | Acetyl-CoA + Glycine <=> CoA + L-2-Amino-acetoacetate | cytosol | 2.3.1.29 | A6E01_RS16640 | -
L-threonine acetaldehyde-lyase (glycine-forming) | L-Threonine <=> Glycine + Acetaldehyde | cytosol | 4.1.2.5 | A6E01_RS16295 and A6E01_RS06310 | -
5,10-Methylenetetrahydrofolate:glycine hydroxymethyltransferase | H2O + Glycine + 5-10-Methylenetetrahydrofolate <=> L-Serine + Tetrahydrofolate | cytosol | 2.1.2.1 | A6E01_RS03250 | -
L-serine ammonia-lyase | L-Serine => NH3 + Pyruvate | cytosol | 4.2.1.13, 4.3.1.17, 4.3.1.19 | A6E01_RS16500 and A6E01_RS17845 | -
L-serine hydro-lyase [adding 1-C-(indol-3-yl)glycerol 3-phosphate; L-tryptophan and glyceraldehyde-3-phosphate-forming] | L-Serine + Indoleglycerol phosphate => H2O + L-Tryptophan + Glyceraldehyde3-phosphate | cytosol | 4.2.1.20 | A6E01_RS05620 and A6E01_RS05625 | -
S-aminomethyldihydrolipoylprotein:(6S)-tetrahydrofolate aminomethyltransferase (ammonia-forming) | Tetrahydrofolate + S-Aminomethyldihydrolipoylprotein => NH3 + 5-10-Methylenetetrahydrofolate + Dihydrolipolprotein | cytosol | 2.1.2.10 | A6E01_RS13980 and A6E01_RS13970 | -
dihydrolipoylprotein:NAD+ oxidoreductase | NAD + Dihydrolipolprotein <=> NADH + H+ + Lipoylprotein | cytosol | 1.8.1.4 | A6E01_RS01050 or (A6E01_RS13965 and A6E01_RS13970) or A6E01_RS13970 | -
glycine:lipoylprotein oxidoreductase (decarboxylating and acceptor-aminomethylating) | Glycine + H+ + Lipoylprotein => CO2 + S-Aminomethyldihydrolipoylprotein | cytosol | 1.4.4.2 | A6E01_RS13965 | -
O-phospho-L-serine phosphohydrolase | H2O + phosphoserine => Phosphate + L-Serine | cytosol | 3.1.3.3 | A6E01_RS02830 and A6E01_RS18495 | -